Triacylglycerol Degradation TG(18:2(9Z,12Z)/20:0/20:1(13Z)) (SMP0013137, PW014001)

Organism: Arabidopsis thaliana
Category: Metabolite Pathway / Metabolic

Description:
In higher plants, the primary seed storage reserve is triacylglycerol rather than carbohydrates. Thus, triacylglycerol degradation is an important pathway from which plants obtain energy for growth. First, triacylglycerol lipase, an enzyme localized to the oil body (storage vacuole) membrane, catalyzes the conversion of a triglyceride into a 1,2-diglyceride. Second, the predicted enzyme diglyceride lipase (coloured orange in the image) is theorized to catalyze the conversion of a 1,2-diglyceride iinto a 2-acylglycerol. Third, a 2-acylglycerol is spontaneously converted into a 1-monoglyceride. Fourth, acylhydrolase catalyzes the conversion of a 1-monoglyceride into glycerol. Fifth, glycerol kinase catalyzes the conversion of glycerol into glycerol 3-phosphate. Sixth, glycerol-3-phosphate dehydrogenase (coloured dark green in the image), localized to the mitochondrial inner membrane, catalyzes the conversion of glycerol 3-phosphate into glycerone phosphate.

Reactions and transport:
1. Water + TG(18:2(9Z,12Z)/20:0/20:1(13Z)) => Hydrogen Ion + Paullinic acid + DG(18:2(9Z,12Z)/20:0/0:0); enzyme: triacylglycerol lipase (SDP1); EC 3.1.1.3
2. Water + DG(18:2(9Z,12Z)/20:0/0:0) => MG(0:0/20:0/0:0) + Linoleic acid + Hydrogen Ion; enzyme: diglyceride lipase (?); EC 3.1.1.34/3.1.1.79
3. MG(0:0/20:0/0:0) => MG(20:0/0:0/0:0); spontaneous
4. Water + MG(20:0/0:0/0:0) => Glycerol + Arachidic acid + Hydrogen Ion; enzyme: acylhydrolase (DSEL); EC 3.1.1.23
5. Glycerol + Adenosine triphosphate <=> Adenosine diphosphate + Hydrogen Ion + Glycerol 3-phosphate; enzyme: glycerol kinase (NHO1); EC 2.7.1.30
6. Transport: Glycerol 3-phosphate [Cytosol] => Glycerol 3-phosphate [Mitochondrial Inner Membrane]; transporter: glycerol 3-phosphate transporter (?)
7. Glycerol 3-phosphate + an electron-transfer quinone => Glycerone phosphate + electron-transfer quinol; enzyme: glycerol-3-phosphate dehydrogenase (SDP6); EC 1.1.5.3

Linked pathways:
diacylglycerol and triacylglycerol biosynthesis via TG(18:2(9Z,12Z)/20:0/20:1(13Z))

Proteins:
glycerol kinase (NHO1, Q9M8L4); acylhydrolase (DSEL, O49523); glycerol 3-phosphate transporter (?, Z0Z000); glycerol-3-phosphate dehydrogenase (SDP6, Q9SS48); diglyceride lipase (?, Z0Z000); triacylglycerol lipase (SDP1, Q9LZA6)

Metabolites:
Adenosine diphosphate; Adenosine triphosphate; Arachidic acid; DG(18:2(9Z,12Z)/20:0/0:0); Glycerol; Glycerol 3-phosphate; Glycerone phosphate; Hydrogen Ion; Linoleic acid; MG(0:0/20:0/0:0); MG(20:0/0:0/0:0); Paullinic acid; TG(18:2(9Z,12Z)/20:0/20:1(13Z)); Water; an electron-transfer quinone; electron-transfer quinol

References:
PMID 22303259, PMID 21477884, PMID 14756771, PMID 12586344, PMID 11130712, PMID 27862469, PMID 11130713